A KEGG organism pathway
Organism: Cupriavidus sp. DF5525 (Prokaryotes > Bacteria > Betaproteobacteria > Cupriavidus)
Derived from the reference map by orthology, which does not show that the pathway is active here.
Only part of this genome's gene assignments is listed here.

Reactions:
* 3,5-Dichloro-2-methylmuconate <=> 3,5-Dichloro-2-methylmuconolactone (R09215, EC 5.5.1.7). Catalysed by chloromuconate cycloisomerase: ABNX08_042850, ABNX08_042915.
* 3,5-Dichloro-2-methylmuconolactone => 3-Chloro-2-methyldienelactone. 3,5-Dichloro-2-methylmuconolactone <=> 3-Chloro-2-methyldienelactone + Hydrochloric acid (R09217, EC 5.5.1.7). Catalysed by chloromuconate cycloisomerase: ABNX08_042850, ABNX08_042915.
* 3,5-Dichloro-2-methylmuconate => 2-Chloro-5-methyl-cis-dienelactone. 3,5-Dichloro-2-methylmuconate <=> 2-Chloro-5-methyl-cis-dienelactone + Hydrochloric acid (R09221, EC 5.5.1.7). Catalysed by chloromuconate cycloisomerase: ABNX08_042850, ABNX08_042915.

This pathway is Toluene degradation - Cupriavidus sp. DF5525.
KEGG pathway cupd00623
Class: Metabolism > Xenobiotics biodegradation and metabolism
